One subsystem of KBase model GCF_000269985.1, a genome-scale metabolic model of Kitasatospora setae KM-6054: 29 reactions and 142 genes.
The model file names no subsystems; reactions are grouped by the subsystem or pathway that their identifiers have in BiGG, VMH, KEGG or MetaCyc, so a group may be only a fragment of its pathway.

1. biotin-carboxyl-carrier-protein:carbon-dioxide ligase (ADP-forming), EC 6.3.4.14
   ATP + H2CO3 + Holo-[carboxylase] ⇌ ADP + Phosphate + H+ + Carboxybiotin-carboxyl-carrier protein  (cytosol)
   Genes: KSE_RS35855 and KSE_RS14725 and KSE_RS35860

2. Dodecanoyl-[acyl-carrier protein]:malonyl-CoA C-acyltransferase(decarboxylating, oxoacyl- and enoyl-reducing), EC 1.3.1.9, 2.3.1.86
   NADH + 2 H+ + (2E)-Dodecenoyl-[acp] → NAD + Dodecanoyl-ACP  (cytosol)
   Genes: KSE_RS28240

3. dodecanoyl-[acyl-carrier-protein]:malonyl-[acyl-carrier-protein] C-acyltransferase (decarboxylating), EC 2.3.1.179, 2.3.1.180, 2.3.1.41
   Dodecanoyl-ACP + Malonyl-acyl-carrierprotein- → CO2 + 3-oxotetradecanoyl-acp + ACP  (cytosol)
   Genes: KSE_RS13445 and KSE_RS13455 and KSE_RS12235 and KSE_RS33310 and KSE_RS20910 and KSE_RS36260 and KSE_RS32190 and KSE_RS32385 and KSE_RS19685 and KSE_RS29435 and KSE_RS32555 and KSE_RS07340 and KSE_RS32620 and KSE_RS29250 and KSE_RS35330 and KSE_RS12225 and KSE_RS36280 and KSE_RS32175 and KSE_RS16325 and KSE_RS33295

4. (3R)-3-Hydroxytetradecanoyl-[acyl-carrier-protein]:NADP+ oxidoreductase, EC 1.1.1.100, 2.3.1.85, 2.3.1.86
   NADP + HMA ⇌ NADPH + 3-oxotetradecanoyl-acp  (cytosol)
   Genes: KSE_RS36265 and KSE_RS28660 and KSE_RS35300 and KSE_RS08100 and KSE_RS32610 and KSE_RS05475 and KSE_RS37540 and KSE_RS08945 and KSE_RS27720 and KSE_RS07375 and KSE_RS36610 and KSE_RS23450 and KSE_RS01820 and KSE_RS27135 and KSE_RS28160 and KSE_RS37010 and KSE_RS37225 and KSE_RS29235 and KSE_RS09860 and KSE_RS06305 and KSE_RS30970 and KSE_RS20885 and KSE_RS31865 and KSE_RS26940 and KSE_RS08590 and KSE_RS23145 and KSE_RS18065 and KSE_RS00395 and KSE_RS28855 and KSE_RS36975 and KSE_RS28995 and KSE_RS26260 and KSE_RS03835

5. [Acyl-carrier-protein] acetyltransferase
   CoA + H+ + hexadecanoyl-acp ⇌ Palmitoyl-CoA + ACP  (cytosol)
   Genes: KSE_RS31980 and KSE_RS14790 and KSE_RS32405 and KSE_RS34905 and KSE_RS36320 and KSE_RS34425 and KSE_RS29905 and KSE_RS34925 and KSE_RS34920 and KSE_RS34870 and KSE_RS13390 and KSE_RS34910 and KSE_RS34915 and KSE_RS36335 and KSE_RS07770 and KSE_RS32400 and KSE_RS34930 and KSE_RS20850 and KSE_RS36500 and KSE_RS32410 and KSE_RS34845 and KSE_RS12220

6. Malonyl-CoA:[acyl-carrier-protein] S-malonyltransferase, EC 2.3.1.39, 2.3.1.85, 2.3.1.86
   H+ + Malonyl-CoA + ACP ⇌ CoA + Malonyl-acyl-carrierprotein-  (cytosol)
   Genes: KSE_RS31980 and KSE_RS14790 and KSE_RS32405 and KSE_RS34905 and KSE_RS34925 and KSE_RS34425 and KSE_RS29905 and KSE_RS36320 and KSE_RS34920 and KSE_RS34870 and KSE_RS13390 and KSE_RS34910 and KSE_RS34915 and KSE_RS36335 and KSE_RS07770 and KSE_RS32400 and KSE_RS34930 and KSE_RS20850 and KSE_RS36500 and KSE_RS32410 and KSE_RS34845 and KSE_RS12220

7. butyryl-[acyl-carrier protein]:malonyl-[acyl-carrier-protein] C-acyltransferase (decarboxylating), EC 2.3.1.179, 2.3.1.180, 2.3.1.41
   Butyryl-ACP + Malonyl-acyl-carrierprotein- → CO2 + 3-Oxohexanoyl-[acp] + ACP  (cytosol)
   Genes: KSE_RS13445 and KSE_RS19685 and KSE_RS33310 and KSE_RS12235 and KSE_RS20910 and KSE_RS32385 and KSE_RS32190 and KSE_RS36260 and KSE_RS13455 and KSE_RS29435 and KSE_RS32555 and KSE_RS32620 and KSE_RS07340 and KSE_RS29250 and KSE_RS35330 and KSE_RS12225 and KSE_RS36280 and KSE_RS32175 and KSE_RS16325 and KSE_RS33295

8. (3R)-3-Hydroxyhexanoyl-[acyl-carrier-protein]:NADP+ oxidoreductase, EC 1.1.1.100, 2.3.1.85, 2.3.1.86
   NADP + D-3-Hydroxyhexanoyl-[acp] ⇌ NADPH + 3-Oxohexanoyl-[acp]  (cytosol)
   Genes: KSE_RS36265 and KSE_RS28660 and KSE_RS35300 and KSE_RS08100 and KSE_RS32610 and KSE_RS37540 and KSE_RS05475 and KSE_RS08945 and KSE_RS27720 and KSE_RS07375 and KSE_RS36610 and KSE_RS27135 and KSE_RS23450 and KSE_RS01820 and KSE_RS37225 and KSE_RS28160 and KSE_RS37010 and KSE_RS29235 and KSE_RS09860 and KSE_RS06305 and KSE_RS20885 and KSE_RS30970 and KSE_RS31865 and KSE_RS26940 and KSE_RS08590 and KSE_RS23145 and KSE_RS18065 and KSE_RS28855 and KSE_RS00395 and KSE_RS36975 and KSE_RS28995 and KSE_RS26260 and KSE_RS03835

9. acetyl-CoA:[acyl-carrier-protein] S-acetyltransferase, EC 2.3.1.179, 2.3.1.180, 2.3.1.38
   Acetyl-CoA + ACP ⇌ CoA + Acetyl-ACP  (cytosol)
   Genes: KSE_RS13455 and KSE_RS19685 and KSE_RS32385 and KSE_RS33310 and KSE_RS36260 and KSE_RS13445 and KSE_RS20910 and KSE_RS32190 and KSE_RS12235 and KSE_RS29435 and KSE_RS32555 and KSE_RS29250 and KSE_RS07340 and KSE_RS32620 and KSE_RS36280 and KSE_RS35330 and KSE_RS12225 and KSE_RS32175 and KSE_RS16325 and KSE_RS33295

10. Acyl-[acyl-carrier-protein]:malonyl-[acyl-carrier-protein] C-acyltransferase (decarboxylating), EC 2.3.1.179, 2.3.1.180, 2.3.1.41
   Malonyl-acyl-carrierprotein- + Acetyl-ACP → CO2 + Acetoacetyl-ACP + ACP  (cytosol)
   Genes: KSE_RS13455 and KSE_RS19685 and KSE_RS32385 and KSE_RS12235 and KSE_RS36260 and KSE_RS20910 and KSE_RS32190 and KSE_RS33310 and KSE_RS13445 and KSE_RS29435 and KSE_RS32555 and KSE_RS29250 and KSE_RS36280 and KSE_RS32620 and KSE_RS07340 and KSE_RS35330 and KSE_RS12225 and KSE_RS32175 and KSE_RS16325 and KSE_RS33295

11. (3R)-3-Hydroxybutanoyl-[acyl-carrier protein]:NADP+ oxidoreductase, EC 1.1.1.100, 2.3.1.85, 2.3.1.86
   NADP + (R)-3-Hydroxybutanoyl-[acyl-carrier protein] ⇌ NADPH + Acetoacetyl-ACP  (cytosol)
   Genes: KSE_RS36265 and KSE_RS28660 and KSE_RS35300 and KSE_RS08100 and KSE_RS32610 and KSE_RS05475 and KSE_RS37540 and KSE_RS08945 and KSE_RS27720 and KSE_RS07375 and KSE_RS36610 and KSE_RS23450 and KSE_RS01820 and KSE_RS27135 and KSE_RS28160 and KSE_RS37010 and KSE_RS37225 and KSE_RS29235 and KSE_RS09860 and KSE_RS06305 and KSE_RS30970 and KSE_RS20885 and KSE_RS31865 and KSE_RS26940 and KSE_RS08590 and KSE_RS23145 and KSE_RS18065 and KSE_RS00395 and KSE_RS28855 and KSE_RS36975 and KSE_RS28995 and KSE_RS26260 and KSE_RS03835

12. fatty-acyl-ACP synthase (n-C14:0ACP), mitochondrial
   H2O + 2 NADP + CO2 + Myristoyl-ACP + ACP → 2 NADPH + 2 H+ + Dodecanoyl-ACP + Malonyl-acyl-carrierprotein-  (cytosol)

13. hexanoyl-[acyl-carrier protein]:malonyl-[acyl-carrier-protein] C-acyltransferase (decarboxylating), EC 2.3.1.179, 2.3.1.180, 2.3.1.41
   H+ + Hexanoyl-ACP + Malonyl-acyl-carrierprotein- → CO2 + 3-oxooctanoyl-acp + ACP  (cytosol)
   Genes: KSE_RS13455 and KSE_RS19685 and KSE_RS32385 and KSE_RS12235 and KSE_RS36260 and KSE_RS20910 and KSE_RS32190 and KSE_RS33310 and KSE_RS13445 and KSE_RS29435 and KSE_RS32555 and KSE_RS29250 and KSE_RS36280 and KSE_RS07340 and KSE_RS32620 and KSE_RS35330 and KSE_RS12225 and KSE_RS32175 and KSE_RS16325 and KSE_RS33295

14. (3R)-3-Hydroxyoctanoyl-[acyl-carrier-protein]:NADP+ oxidoreductase, EC 1.1.1.100, 2.3.1.85, 2.3.1.86
   NADP + (R)-3-Hydroxyoctanoyl-[acyl-carrier protein] ⇌ NADPH + H+ + 3-oxooctanoyl-acp  (cytosol)
   Genes: KSE_RS36265 and KSE_RS28660 and KSE_RS35300 and KSE_RS08100 and KSE_RS32610 and KSE_RS37540 and KSE_RS05475 and KSE_RS08945 and KSE_RS27720 and KSE_RS07375 and KSE_RS36610 and KSE_RS23450 and KSE_RS01820 and KSE_RS27135 and KSE_RS37225 and KSE_RS37010 and KSE_RS28160 and KSE_RS29235 and KSE_RS09860 and KSE_RS06305 and KSE_RS20885 and KSE_RS30970 and KSE_RS31865 and KSE_RS26940 and KSE_RS08590 and KSE_RS23145 and KSE_RS18065 and KSE_RS28855 and KSE_RS00395 and KSE_RS36975 and KSE_RS28995 and KSE_RS26260 and KSE_RS03835

15. Decanoyl-[acyl-carrier protein]:malonyl-[acyl-carrier-protein] C-acyltransferase (decarboxylating), EC 2.3.1.179, 2.3.1.180, 2.3.1.41
   Decanoyl-ACP + Malonyl-acyl-carrierprotein- → CO2 + 3-oxododecanoyl-acp + ACP  (cytosol)
   Genes: KSE_RS13445 and KSE_RS19685 and KSE_RS12235 and KSE_RS33310 and KSE_RS20910 and KSE_RS32385 and KSE_RS32190 and KSE_RS13455 and KSE_RS36260 and KSE_RS29435 and KSE_RS32555 and KSE_RS32620 and KSE_RS07340 and KSE_RS29250 and KSE_RS35330 and KSE_RS12225 and KSE_RS36280 and KSE_RS32175 and KSE_RS16325 and KSE_RS33295

16. (3R)-3-Hydroxydodecanoyl-[acyl-carrier-protein]:NADP+ oxidoreductase, EC 1.1.1.100, 2.3.1.85, 2.3.1.86
   NADP + D-3-Hydroxydodecanoyl-[acp] ⇌ NADPH + 3-oxododecanoyl-acp  (cytosol)
   Genes: KSE_RS36265 and KSE_RS28660 and KSE_RS35300 and KSE_RS08100 and KSE_RS32610 and KSE_RS37540 and KSE_RS05475 and KSE_RS08945 and KSE_RS27720 and KSE_RS07375 and KSE_RS36610 and KSE_RS27135 and KSE_RS23450 and KSE_RS01820 and KSE_RS37225 and KSE_RS28160 and KSE_RS37010 and KSE_RS29235 and KSE_RS09860 and KSE_RS06305 and KSE_RS20885 and KSE_RS30970 and KSE_RS31865 and KSE_RS26940 and KSE_RS08590 and KSE_RS23145 and KSE_RS18065 and KSE_RS28855 and KSE_RS00395 and KSE_RS36975 and KSE_RS28995 and KSE_RS26260 and KSE_RS03835

17. Tetradecanoyl-[acyl-carrier protein]:malonyl-[acyl-carrier-protein] C-acyltransferase (decarboxylating), EC 2.3.1.179, 2.3.1.180, 2.3.1.41
   Myristoyl-ACP + Malonyl-acyl-carrierprotein- → CO2 + 3-oxohexadecanoyl-acp + ACP  (cytosol)
   Genes: KSE_RS13455 and KSE_RS19685 and KSE_RS32385 and KSE_RS12235 and KSE_RS36260 and KSE_RS20910 and KSE_RS32190 and KSE_RS33310 and KSE_RS13445 and KSE_RS29435 and KSE_RS32555 and KSE_RS29250 and KSE_RS36280 and KSE_RS32620 and KSE_RS07340 and KSE_RS35330 and KSE_RS12225 and KSE_RS32175 and KSE_RS16325 and KSE_RS33295

18. (3R)-3-Hydroxypalmitoyl-[acyl-carrier-protein]:NADP+ oxidoreductase, EC 1.1.1.100, 2.3.1.85, 2.3.1.86
   NADP + R-3-hydroxypalmitoyl-acyl-carrierprotein- ⇌ NADPH + 3-oxohexadecanoyl-acp  (cytosol)
   Genes: KSE_RS36265 and KSE_RS28660 and KSE_RS35300 and KSE_RS08100 and KSE_RS32610 and KSE_RS37540 and KSE_RS05475 and KSE_RS08945 and KSE_RS27720 and KSE_RS07375 and KSE_RS36610 and KSE_RS23450 and KSE_RS01820 and KSE_RS27135 and KSE_RS37225 and KSE_RS37010 and KSE_RS28160 and KSE_RS29235 and KSE_RS09860 and KSE_RS06305 and KSE_RS30970 and KSE_RS20885 and KSE_RS31865 and KSE_RS26940 and KSE_RS08590 and KSE_RS23145 and KSE_RS18065 and KSE_RS28855 and KSE_RS00395 and KSE_RS36975 and KSE_RS28995 and KSE_RS26260 and KSE_RS03835

19. Octanoyl-[acyl-carrier protein]:malonyl-[acyl-carrier-protein] C-acyltransferase (decarboxylating), EC 2.3.1.179, 2.3.1.180, 2.3.1.41
   Octanoyl-ACP + Malonyl-acyl-carrierprotein- → CO2 + 3-oxodecanoyl-acp + ACP  (cytosol)
   Genes: KSE_RS13455 and KSE_RS19685 and KSE_RS32385 and KSE_RS12235 and KSE_RS36260 and KSE_RS20910 and KSE_RS32190 and KSE_RS33310 and KSE_RS13445 and KSE_RS29435 and KSE_RS32555 and KSE_RS29250 and KSE_RS36280 and KSE_RS07340 and KSE_RS32620 and KSE_RS35330 and KSE_RS12225 and KSE_RS32175 and KSE_RS16325 and KSE_RS33295

20. (3R)-3-Hydroxydecanoyl-[acyl-carrier-protein]:NADP+ oxidoreductase, EC 1.1.1.100, 2.3.1.85, 2.3.1.86
   NADP + (R)-3-Hydroxydecanoyl-[acyl-carrier protein] ⇌ NADPH + H+ + 3-oxodecanoyl-acp  (cytosol)
   Genes: KSE_RS36265 and KSE_RS28660 and KSE_RS35300 and KSE_RS08100 and KSE_RS32610 and KSE_RS05475 and KSE_RS37540 and KSE_RS08945 and KSE_RS27720 and KSE_RS07375 and KSE_RS36610 and KSE_RS23450 and KSE_RS01820 and KSE_RS27135 and KSE_RS28160 and KSE_RS37010 and KSE_RS37225 and KSE_RS29235 and KSE_RS09860 and KSE_RS06305 and KSE_RS30970 and KSE_RS20885 and KSE_RS31865 and KSE_RS26940 and KSE_RS08590 and KSE_RS23145 and KSE_RS18065 and KSE_RS00395 and KSE_RS28855 and KSE_RS36975 and KSE_RS28995 and KSE_RS26260 and KSE_RS03835

21. Decanoyl-[acyl-carrier protein]:malonyl-CoA C-acyltransferase(decarboxylating, oxoacyl- and enoyl-reducing), EC 1.3.1.9, 2.3.1.86
   NADH + 2 H+ + (2E)-Decenoyl-[acp] → NAD + Decanoyl-ACP  (cytosol)
   Genes: KSE_RS28240

22. Butyryl-[acyl-carrier protein]:malonyl-CoA C-acyltransferase(decarboxylating, oxoacyl- and enoyl-reducing), EC 1.3.1.9, 2.3.1.86
   NADH + 2 H+ + But-2-enoyl-[acyl-carrier protein] → NAD + Butyryl-ACP  (cytosol)
   Genes: KSE_RS28240

23. rxn07579, EC 1.3.1.-, 1.3.1.9
   NADH + H+ + (2E)-Octadecenoyl-[acp] ⇌ NAD + Stearoyl-[acyl-carrier protein]  (cytosol)
   Genes: KSE_RS28240

24. fatty-acid--CoA ligase (hexadecenoate), peroxisomal
   ATP + CoA + hexadecenoate → PPi + AMP + Hexadecenoyl-CoA  (cytosol)
   Genes: KSE_RS37670 and KSE_RS38595 and KSE_RS28735 and KSE_RS12625 and KSE_RS34495 and KSE_RS01985 and KSE_RS29955 and KSE_RS08250 and KSE_RS36620 and KSE_RS20855 and KSE_RS33440 and KSE_RS16480 and KSE_RS00255 and KSE_RS29970 and KSE_RS34835 and KSE_RS20920 and KSE_RS33325 and KSE_RS32630 and KSE_RS35785 and KSE_RS00655 and KSE_RS32390 and KSE_RS36305 and KSE_RS33300 and KSE_RS07565 and KSE_RS36310 and KSE_RS11865 and KSE_RS18865 and KSE_RS18855 and KSE_RS19675 and KSE_RS13570 and KSE_RS38500 and KSE_RS37020 and KSE_RS08430 and KSE_RS31060 and KSE_RS28800 and KSE_RS31265 and KSE_RS12615 and KSE_RS10670 and KSE_RS28780 and KSE_RS39150 and KSE_RS16475 and KSE_RS03320 and KSE_RS07585 and KSE_RS26715 and KSE_RS00265 and KSE_RS38480 and KSE_RS08285 and KSE_RS37680 and KSE_RS38515 and KSE_RS32205 and KSE_RS34265 and KSE_RS28775 and KSE_RS00970 and KSE_RS11140 and KSE_RS06325 and KSE_RS11980 and KSE_RS36065 and KSE_RS10320 and KSE_RS09570 and KSE_RS32180 and KSE_RS28435 and KSE_RS28785 and KSE_RS13395

25. Octanoyl-[acyl-carrier protein]:malonyl-CoA C-acyltransferase(decarboxylating, oxoacyl- and enoyl-reducing), EC 1.3.1.9, 2.3.1.86
   NADH + H+ + (2E)-Octenoyl-[acp] → NAD + Octanoyl-ACP  (cytosol)
   Genes: KSE_RS28240

26. Palmitate:CoA ligase (AMP-forming), EC 6.2.1.3
   ATP + CoA + Palmitate → PPi + AMP + H+ + Palmitoyl-CoA  (cytosol)
   Genes: KSE_RS37670 and KSE_RS38595 and KSE_RS28735 and KSE_RS12625 and KSE_RS34495 and KSE_RS29955 and KSE_RS01985 and KSE_RS08250 and KSE_RS36620 and KSE_RS16480 and KSE_RS20855 and KSE_RS33440 and KSE_RS00255 and KSE_RS29970 and KSE_RS34835 and KSE_RS20920 and KSE_RS33325 and KSE_RS32630 and KSE_RS35785 and KSE_RS00655 and KSE_RS32390 and KSE_RS33300 and KSE_RS36305 and KSE_RS18855 and KSE_RS07565 and KSE_RS11865 and KSE_RS18865 and KSE_RS36310 and KSE_RS19675 and KSE_RS13570 and KSE_RS38500 and KSE_RS28800 and KSE_RS08430 and KSE_RS37020 and KSE_RS31265 and KSE_RS28780 and KSE_RS12615 and KSE_RS10670 and KSE_RS31060 and KSE_RS39150 and KSE_RS16475 and KSE_RS03320 and KSE_RS07585 and KSE_RS26715 and KSE_RS00265 and KSE_RS38480 and KSE_RS08285 and KSE_RS37680 and KSE_RS38515 and KSE_RS32205 and KSE_RS28775 and KSE_RS34265 and KSE_RS00970 and KSE_RS11140 and KSE_RS06325 and KSE_RS11980 and KSE_RS36065 and KSE_RS10320 and KSE_RS09570 and KSE_RS32180 and KSE_RS28435 and KSE_RS28785 and KSE_RS13395

27. Hexadecanoyl-[acyl-carrier protein]:malonyl-CoA C-acyltransferase(decarboxylating, oxoacyl- and enoyl-reducing), EC 1.3.1.9, 2.3.1.86
   NADH + H+ + (2E)-Hexadecenoyl-[acp] → NAD + hexadecanoyl-acp  (cytosol)
   Genes: KSE_RS28240

28. Tetradecanoyl-[acyl-carrier protein]:malonyl-CoA C-acyltransferase(decarboxylating, oxoacyl- and enoyl-reducing), EC 1.3.1.9, 2.3.1.86
   NADH + 2 H+ + (2E)-Tetradecenoyl-[acp] → NAD + Myristoyl-ACP  (cytosol)
   Genes: KSE_RS28240

29. Hexanoyl-[acyl-carrier protein]:malonyl-CoA C-acyltransferase(decarboxylating, oxoacyl- and enoyl-reducing), EC 1.3.1.9, 2.3.1.86
   NADH + H+ + (2E)-Hexenoyl-[acp] → NAD + Hexanoyl-ACP  (cytosol)
   Genes: KSE_RS28240

Subsystem: Fatty acid biosynthesis